Pterin biosynthesis in Kineococcus radiotolerans SRS30216 = ATCC BAA-149
Subsystem of Kineococcus_radiotolerans_SRS30216_SEED_model (yw595/SEED), a genome-scale metabolic model of Kineococcus radiotolerans SRS30216 = ATCC BAA-149. It holds 4 reactions and 1 gene.

1. GTP 7,8-8,9-dihydrolase (rxn00302), EC 3.5.4.16
   H2O + GTP -> Formamidopyrimidine nucleoside triphosphate  (cytosol)
   Genes: peg.3071

2. Formamidopyrimidine nucleoside triphosphate 7,8-8,9-dihydrolase (rxn03419), EC 3.5.4.16
   H2O + Formamidopyrimidine nucleoside triphosphate <-> Formate + H+ + 2,5-Diaminopyrimidine nucleoside triphosphate  (cytosol)
   Genes: peg.3071

3. GTP 7,8-8,9-dihydrolase (rxn03421), EC 3.5.4.16
   2,5-Diaminopyrimidine nucleoside triphosphate <-> 2,5-Diamino-6-(5'-triphosphoryl-3',4'-trihydroxy-2'-oxopentyl)- amino-4-oxopyrimidine  (cytosol)
   Genes: peg.3071

4. 2-Amino-4-hydroxy-6-(erythro-1,2,3-trihydroxypropyl) (rxn03174), EC 3.5.4.16
   2,5-Diamino-6-(5'-triphosphoryl-3',4'-trihydroxy-2'-oxopentyl)- amino-4-oxopyrimidine -> H2O + 7,8-Dihydroneopterin 3'-triphosphate  (cytosol)
   Genes: peg.3071